Results_151006_Aerobic_0.25_iMM904_NADcorrected_1127_FTHFLm_Rintala_Aerobic (tlawrence3/Tasmanian-Devil), a genome-scale metabolic model of Saccharomyces cerevisiae S288C: subsystems with one or two reactions
The model file names no subsystems; reactions are grouped by the subsystem or pathway that their identifiers have in BiGG, VMH, KEGG or MetaCyc, so a group may be only a fragment of its pathway.

Starch and sucrose metabolism
1. Endo 1 3 beta glucan glucohydrase (R_13BGH)
   1 3 beta D Glucan + H2O => D_Glucose  (cytosol)
   Genes: BGL2 [YGR282C]

Propanoate metabolism
1. 2 HydroxybutyrateNAD oxidoreductase (R_2HBO), EC 1.1.1.27
   2_Hydroxybutyrate + NAD+ <=> 2_Oxobutanoate + H + Nicotinamide adenine dinucleotide reduced  (cytosol)

Transport of unknown mechanism
1. 4 Aminobenzoate mitochondrial transport via diffusion (R_4ABZt)
   4_Aminobenzoate [cytosol] <=> 4_Aminobenzoate [extracellular space]

Lysine metabolism
1. 2 aminoadipate transaminase (R_AATA), EC 2.6.1.39
   2_Oxoadipate + L_Glutamate <=> L 2 Aminoadipate + 2_Oxoglutarate  (cytosol)

Aminosugars metabolism
1. N acetylglucosamine 6 phosphate synthase (R_ACGAM6PS), EC 2.3.1.4
   Acetyl_CoA + D Glucosamine 6 phosphate <=> N Acetyl D glucosamine 6 phosphate + Coenzyme_A + H  (cytosol)
   Genes: GNA1 [YFL017C]
2. Phosphoacetylglucosamine mutase (R_ACGAMPM), EC 5.4.2.3
   N Acetyl D glucosamine 6 phosphate <=> N Acetyl D glucosamine 1 phosphate  (cytosol)
   Genes: PCM1 [YEL058W]

Urea cycle/amino group metabolism
1. N acetyl g glutamyl phosphate reductase  irreversible  mitochondrial (R_AGPRim), EC 1.2.1.38
   N Acetyl L glutamyl 5 phosphate + H + Nicotinamide adenine dinucleotide phosphate reduced => N Acetyl L glutamate 5 semialdehyde + NADP+ + Phosphate  (mitochondrion)
   Genes: ARG56 [YER069W]

IMP Biosynthesis
1. Phosphoribosylaminoimidazole carboxylase (R_AIRCr), EC 4.1.1.21
   5 amino 1 5 phospho D ribosyl imidazole + CO2 <=> 5 amino 1 5 phospho D ribosyl imidazole 4 carboxylate + H  (cytosol)
   Genes: ADE2 [YOR128C]

Nucleotides
1. Adenosine monophosphate deaminase (R_AMPDA), EC 3.5.4.17, 3.5.4.6
   AMP + H2O + H => IMP + Ammonium  (cytosol)
   Genes: AMD1 [YML035C]
2. Sulfate adenylyltransferase (R_SADT), EC 2.7.7.4
   ATP + H + Sulfate => Adenosine 5 phosphosulfate + Diphosphate  (cytosol)
   Genes: MET3 [YJR010W]

Glycine, serine, alanine, and threonine metabolism
1. R_ASPKi
   L_Aspartate + ATP => 4 Phospho L aspartate + ADP  (cytosol)
   Genes: HOM3 [YER052C]
2. R_THRAi
   L_Threonine => Acetaldehyde + Glycine  (cytosol)
   Genes: GLY1 [YEL046C]

Biomass and maintenance functions
1. ATP maintenance requirement (R_ATPM), EC 3.6.1.15, 3.6.1.3, 3.6.1.5
   ATP + H2O => ADP + H + Phosphate  (cytosol)

Butanoate metabolism
1. R R  butanediol dehydrogenase (R_BTDD_RR), EC 1.1.1.4
   R R 2 3 Butanediol + NAD+ <=> R Acetoin + H + Nicotinamide adenine dinucleotide reduced  (cytosol)
   Genes: BDH1 [YAL060W]
2. HCO3 equilibration reaction (R_HCO3E), EC 4.2.1.1
   CO2 + H2O <=> H + Bicarbonate  (cytosol)

Steroid biosynthesis
1. C s24 sterol reductase  endoplamic reticular (R_C24STRer), EC 1.3.1.71
   Ergosta 5 7 22 24 28 tetraen 3beta ol + H + Nicotinamide adenine dinucleotide phosphate reduced => Ergosterol + NADP+  (endoplasmic reticulum)
   Genes: ERG4 [YGL012W]

ROS Detoxification
1. Catalase (R_CAT), EC 1.11.1.21, 1.11.1.6
   2 Hydrogen_peroxide => 2 H2O + O2  (cytosol)
   Genes: CTT1 [YGR088W]

Carnitine shuttle
1. Carnitine O acetyltransferase (R_CSNATr), EC 2.3.1.7
   Acetyl_CoA + L_Carnitine <=> O_Acetylcarnitine + Coenzyme_A  (cytosol)
   Genes: YAT1 [YAR035W] or YAT2 [YER024W]

Nucleotide Metabolism
1. CTP synthase  NH3 (R_CTPS1), EC 6.3.4.2
   ATP + Ammonium + UTP => ADP + CTP + 2 H + Phosphate  (cytosol)
   Genes: URA7 [YBL039C] or URA8 [YJR103W]

Pyrimidine metabolism
1. DCMP deaminase (R_DCMPDA), EC 3.5.4.12
   dCMP + H2O + H <=> dUMP + Ammonium  (cytosol)
   Genes: DCD1 [YHR144C]

Fatty acid biosynthesis
1. Oleoyl CoA desaturase  n C181CoA   n C182CoA (R_DESAT18_2)
   H + Nicotinamide adenine dinucleotide phosphate reduced + O2 + Octadecenoyl CoA n C181CoA => 2 H2O + NADP+ + Octadecynoyl CoA n C182CoA  (cytosol)

Glycoprotein Metabolism
1. Dolichyl phosphate D mannosyltransferase (R_DOLPMTcer)
   Dolichol_phosphate [cytosol] + GDP D mannose [cytosol] => Dolichyl phosphate D mannose [endoplasmic reticulum] + GDP [cytosol]
   Genes: DPM1 [YPR183W]
2. Dolichyl phosphate mannose  protein mannosyltransferase  endoplasmic reticular (R_DOLPMMer)
   Dolichyl phosphate D mannose => Dolichol_phosphate + H + Mannan  (endoplasmic reticulum)
   Genes: (PMT1 [YDL095W] and PMT2 [YAL023C]) or PMT3 [YOR321W] or PMT4 [YJR143C] or PMT5 [YDL093W] or PMT6 [YGR199W]

Fatty Acid Degradation
1. Fatty acid  CoA ligase  tetradecanoate (R_FACOAL140)
   ATP + Coenzyme_A + tetradecanoate n C140 <=> AMP + Diphosphate + Tetradecanoyl CoA n C140CoA  (cytosol)
   Genes: FAA1 [YOR317W] or FAA3 [YIL009W] or FAA4 [YMR246W]

Methane metabolism
1. Formate dehydrogenase (R_FDH), EC 1.2.1.2
   Formate + NAD+ => CO2 + Nicotinamide adenine dinucleotide reduced  (cytosol)
   Genes: FDH1 [YOR388C] or FDH2 [YPL275W] or YPL276W

Glycerophospholipid metabolism
1. Glycerol 3 phosphate dehydrogenase  NAD (R_G3PD1ir), EC 1.1.1.8, 1.1.1.94
   Dihydroxyacetone_phosphate + H + Nicotinamide adenine dinucleotide reduced => Glycerol 3 phosphate + NAD+  (cytosol)
   Genes: GPD1 [YDL022W]

Glycerolipid metabolism
1. Glycerol 3 phosphate dehydrogenase  FAD   mitochondrial (R_G3PDm), EC 1.1.5.3, 1.1.99.5
   FAD + Glycerol 3 phosphate => Dihydroxyacetone_phosphate + FADH2  (mitochondrion)
   Genes: GUT2 [YIL155C]
2. Phosphatidylcholine diacylglycerol acyltransferase (R_PCDAGAT)
   1 2 Diacylglycerol yeast specific + Phosphatidylcholine yeast specific => 1 Acyl sn glycerol 3 phosphocholine yeast specific + triglyceride yeast specific  (cytosol)
   Genes: LRO1 [YNR008W]

Proline Metabolism
1. L glutamate 5 semialdehyde dehydratase  reversible  mitochondrial (R_G5SADrm)
   L Glutamate 5 semialdehyde <=> 1 Pyrroline 5 carboxylate + H2O + H  (mitochondrion)
2. D1 pyrroline 5 carboxylate dehydrogenase  mitochondrial (R_PYR5CDm), EC 1.5.1.12
   L Glutamate 5 semialdehyde + H2O + NADP+ => L_Glutamate + 2 H + Nicotinamide adenine dinucleotide phosphate reduced  (mitochondrion)
   Genes: PUT2 [YHR037W]

Galactose metabolism
1. R_GALU
   D Glucose 1 phosphate + H + UTP <=> Diphosphate + UDPglucose  (cytosol)
   Genes: UGP1 [YKL035W] or YHL012W

Purine synthesis
1. R_GARFTi
   10_Formyltetrahydrofolate + N1 5 Phospho D ribosyl glycinamide => N2 Formyl N1 5 phospho D ribosyl glycinamide + H + 5 6 7 8 Tetrahydrofolate  (cytosol)
   Genes: ADE8 [YDR408C]
2. R_PRASCS
   5 amino 1 5 phospho D ribosyl imidazole 4 carboxylate + L_Aspartate + ATP <=> S 2 5 Amino 1 5 phospho D ribosyl imidazole 4 carboxamidosuccinate + ADP + H + Phosphate  (cytosol)
   Genes: ADE1 [YAR015W]

Cell Envelope Biosynthesis
1. Glutamine-fructose-6-phosphate transaminase (R_GF6PTA), EC 2.6.1.16
   D Fructose 6 phosphate + L_Glutamine => D Glucosamine 6 phosphate + L_Glutamate  (cytosol)
   Genes: YMR085W or GFA1 [YKL104C] or YMR084W

Terpenoid backbone biosynthesis
1. Geranylgeranyltranstransferase (R_GGTT), EC 2.5.1.81
   Geranylgeranyl_diphosphate + Isopentenyl_diphosphate => all trans Pentaprenyl diphosphate + Diphosphate  (cytosol)

GlycolysisGluconeogenesis
1. Glucokinase (R_GLUK), EC 2.7.1.2
   ATP + D_Glucose => ADP + beta D glucose 6 phosphate + H  (cytosol)
   Genes: GLK1 [YCL040W]

Glutathione metabolism
1. R_GTHP
   2 Reduced_glutathione + Hydrogen_peroxide <=> Oxidized_glutathione + 2 H2O  (cytosol)
   Genes: GRX2 [YDR513W] or GRX1 [YCL035C] or GPX2 [YBR244W] or HYR1 [YIR037W] or GPX1 [YKL026C]

--
1. HCO3 equilibrium reaction  nuclear (R_HCO3En), EC 4.2.1.1
   CO2 + H2O <=> H + Bicarbonate  (nucleus)

NAD Biosynthesis
1. NAD kinase  mitochondrial (R_NADKm), EC 2.7.1.23
   ATP + NAD+ => ADP + H + NADP+  (mitochondrion)
   Genes: YEF1 [YEL041W] or UTR1 [YJR049C] or POS5 [YPL188W]
2. NADP phosphatase (R_NADPPPSm), EC 3.1.3.-, 3.1.3.1, 3.1.3.2
   H2O + NADP+ => NAD+ + Phosphate  (mitochondrion)

Purine metabolism
1. Nucleoside diphosphate kinase  ATPIDP (R_NDPK9), EC 2.7.4.6
   ATP + IDP <=> ADP + ITP  (cytosol)
   Genes: YNK1 [YKL067W]

TCA cycle
1. Pyruvate carboxylase (R_PC), EC 6.4.1.1
   ATP + Bicarbonate + Pyruvate => ADP + H + Oxaloacetate + Phosphate  (cytosol)
   Genes: PYC1 [YGL062W] or PYC2 [YBR218C]

Inositol phosphate metabolism
1. 5 diphosphoinositol 1 2 3 4 6 pentakisphosphate diphosphohydrolase (R_PMI12346PH), EC 3.6.1.52
   H2O + 5 Diphosphoinositol pentakisphosphate => H + myo Inositol hexakisphosphate + Phosphate  (cytosol)
   Genes: DDP1 [YOR163W]
2. Diphosphoinositol 1 3 4 6 tetrakisphosphate diphosphohydrolase (R_PMI1346PH)
   H2O + Diphosphoinositol_tetrakisphosphate => H + 1D myo Inositol 1 3 4 5 6 pentakisphosphate + Phosphate  (cytosol)
   Genes: DDP1 [YOR163W]

Phospholipid Metabolism
1. 5 diphosphoinositol 1 2 3 4 6 pentakisphosphate synthase (R_PMI12346PS), EC 2.7.4.21
   ATP + myo Inositol hexakisphosphate => ADP + 5 Diphosphoinositol pentakisphosphate  (cytosol)
   Genes: KCS1 [YDR017C]
2. Diphosphoinositol 1 3 4 6 tetrakisphosphate synthase (R_PMI1346PS)
   ATP + 1D myo Inositol 1 3 4 5 6 pentakisphosphate => ADP + Diphosphoinositol_tetrakisphosphate  (cytosol)
   Genes: KCS1 [YDR017C]

Aromatic Compounds Degradation, Phenylacetyl CoA Catabolom
1. Phenylpyruvate decarboxylase (R_PPYRDC), EC 4.1.1.-, 4.1.1.43
   H + Phenylpyruvate => CO2 + Phenylacetaldehyde  (cytosol)
   Genes: PDC1 [YLR044C] or PDC5 [YLR134W] or PDC6 [YGR087C] or ARO10 [YDR380W]

Methionine and cysteine metabolism
1. R_SERATi
   Acetyl_CoA + L_Serine => O Acetyl L serine + Coenzyme_A  (cytosol)

Cofactor and Prosthetic Group Metabolism
1. Hydrogen peroxide reductase (thioredoxin) (R_THIORDXi), EC 1.11.1.15, 1.11.1.16
   Hydrogen_peroxide + Reduced_thioredoxin => 2 H2O + Oxidized_thioredoxin  (cytosol)
   Genes: (TRX1 [YLR043C] and TSA2 [YDR453C]) or (TRX2 [YGR209C] and TSA2 [YDR453C])

Tyrosine metabolism
1. Tyrosine transaminase  irreversible  mitochondrial (R_TYRTAim), EC 2.6.1.1, 2.6.1.5, 2.6.1.57
   3 4 Hydroxyphenyl pyruvate + L_Glutamate => 2_Oxoglutarate + L_Tyrosine  (mitochondrion)
   Genes: AAT1 [YKL106W]